A KEGG organism pathway
Organism: Chryseobacterium sp. PMSZPI (Prokaryotes > Bacteria > Bacteroidota > Chryseobacterium)
Projected from a reference pathway through KEGG orthologs, so not all of it need apply to this organism.
Only part of this genome's gene assignments is listed here.

[Genes]
  ligA (ACL0VS_14480): DNA ligase (NAD+) [K01972; EC 6.5.1.2]
  dnaB (ACL0VS_10600): replicative DNA helicase [K02314; EC 5.6.2.3]
  dnaG (ACL0VS_15590): DNA primase [K02316; EC 2.7.7.101]
  polA (ACL0VS_14325): DNA polymerase I [K02335; EC 2.7.7.7]
  dnaE (ACL0VS_15830): DNA polymerase III subunit alpha [K02337; EC 2.7.7.7]
  dnaN (ACL0VS_01600): DNA polymerase III subunit beta [K02338; EC 2.7.7.7]
  dnaX (ACL0VS_18190): DNA polymerase III subunit gamma/tau [K02343; EC 2.7.7.7]
  rnhA (ACL0VS_10595): ribonuclease HI [K03469; EC 3.1.26.4]

The pathway described above: DNA replication - Chryseobacterium sp. PMSZPI
KEGG pathway chrr03030
Class: Genetic Information Processing > Replication and repair
